Cardiolipin Biosynthesis CL(18:2(9Z,12Z)/20:2(11Z,14Z)/14:0/22:5(4Z,7Z,10Z,13Z,16Z)) (SMP0217930)

Organism: Homo sapiens
Category: Metabolite Pathway / Metabolic

Description:
Cardiolipin (CL) is an important component of the inner mitochondrial membrane where it constitutes about 20% of the total lipid composition. It is essential for the optimal function of numerous enzymes that are involved in mitochondrial energy metabolism (Wikipedia). Cardiolipin biosynthesis occurs mainly in the mitochondria, but there also exists an alternative synthesis route for CDP-diacylglycerol that takes place in the endoplasmic reticulum. This second route may supplement this pathway. All membrane-localized enzymes are coloured dark green in the image. First, dihydroxyacetone phosphate (or glycerone phosphate) from glycolysis is used by the cytosolic enzyme glycerol-3-phosphate dehydrogenase [NAD(+)] to synthesize sn-glycerol 3-phosphate. Second, the mitochondrial outer membrane enzyme glycerol-3-phosphate acyltransferase esterifies an acyl-group to the sn-1 position of sn-glycerol 3-phosphate to form 1-acyl-sn-glycerol 3-phosphate (lysophosphatidic acid or LPA). Third, the enzyme 1-acyl-sn-glycerol-3-phosphate acyltransferase converts LPA into phosphatidic acid (PA or 1,2-diacyl-sn-glycerol 3-phosphate) by esterifying an acyl-group to the sn-2 position of the glycerol backbone. PA is then transferred to the inner mitochondrial membrane to continue cardiolipin synthesis. Fourth, magnesium-dependent phosphatidate cytidylyltransferase catalyzes the conversion of PA into CDP-diacylglycerol. Fifth, CDP-diacylglycerol--glycerol-3-phosphate 3-phosphatidyltransferase synthesizes phosphatidylglycerophosphate (PGP). Sixth, phosphatidylglycerophosphatase and protein-tyrosine phosphatase dephosphorylates PGP to form phosphatidylglycerol (PG). Last, cardiolipin synthase catalyzes the synthesis of cardiolipin by transferring a phosphatidyl group from a second CDP-diacylglycerol to PG. It requires a divalent metal cation cofactor.

References:
PMID 16678169, PMID 21173190, PMID 22409430, PMID 18238778, PMID 16460752, PMID 24549054, PMID 7772607, PMID 14702039, PMID 17974005